Fusobacterium nucleatum subsp. nucleatum ATCC 25586 SEED model (ModelSEED/ProjectNotebooks): Pyridoxin (Vitamin B6) Biosynthesis
Organism: Fusobacterium nucleatum subsp. nucleatum ATCC 25586
3 reactions and 3 genes.

1. D-erythrose 4-phosphate:NAD+ oxidoreductase, EC 1.2.1.72
   H2O + NAD + D-Erythrose4-phosphate <-> NADH + 2 H+ + 4-Phosphoerythronate  (cytosol)
   Genes: peg.1228

2. rxn05144
   L-Glutamine + Glyceraldehyde3-phosphate + D-Ribulose5-phosphate -> 3 H2O + Phosphate + Pyridoxal phosphate + L-Glutamate + 2 H+  (cytosol)
   Genes: peg.2036

3. NAD-dependent threonine 4-phosphate dehydrogenase, EC 1.1.1.262
   NAD + 4-(Phosphonooxy)-threonine <-> NADH + H+ + 2-Amino-3-oxo-4-phosphonooxybutyrate  (cytosol)
   Genes: peg.812

Genes: peg.1228, peg.2036, peg.812